Purine metabolism in an organism or community that the file does not name
Subsystem of GCF_020709315.1 (pascalaldo/bigg_models_data), a genome-scale metabolic model of an organism or community that the file does not name. It holds 8 reactions and 4 genes.
The model file names no subsystems; reactions are grouped by the subsystem or pathway that their identifiers have in BiGG, VMH, KEGG or MetaCyc, so a group may be only a fragment of its pathway.

reaction | equation | compartment | EC | gene rule | PMID
AGPOP: DGTP:pyruvate 2-O-phosphotransferase, cytosol | DGDP + H+ + Phosphoenolpyruvate -> DGTP + Pyruvate | cytosol | 2.7.1.40 | CLOINNGCF_020709315_06805 | -
ALLTNt2r: Allantoin transport in via proton symport | Allantoin [extracellular space] + H+ [extracellular space] -> Allantoin [cytosol] + H+ [cytosol] | several | - | - | -
ANTDR | ATP + Reduced FMN -> DATP + FMN C17H19N4O9P + H2O | cytosol | - | CLOINNGCF_020709315_03035 | -
GDPDPKE | ATP + GTP + 6 H+ -> AMP + PppGpp | cytosol | - | CLOINNGCF_020709315_04755 | -
PPGPPDPE | H2O + PppGpp -> GTP + 7 H+ + Diphosphate | cytosol | - | CLOINNGCF_020709315_04755 | -
NDPK9: Nucleoside diphosphate kinase  ATPIDP | ATP + IDP <-> ADP + ITP | cytosol | 2.7.4.6 | CLOINNGCF_020709315_06625 | -
RNTR2_2 | Reduced FMN + GTP -> DGTP + FMN C17H19N4O9P + H2O | cytosol | - | CLOINNGCF_020709315_03035 | -
r0280: DATP:pyruvate O2-phosphotransferase Purine metabolism EC:2.7.1.40 | DADP + H+ + Phosphoenolpyruvate -> DATP + Pyruvate | cytosol | 2.7.1.40 | CLOINNGCF_020709315_06805 | -

Genes: CLOINNGCF_020709315_06805, CLOINNGCF_020709315_03035, CLOINNGCF_020709315_04755, CLOINNGCF_020709315_06625